One subsystem of KBase model GCF_000626675.1, a genome-scale metabolic model of Corynebacterium glyciniphilum AJ 3170: 17 reactions and 17 genes.
The model file names no subsystems; reactions are grouped by the subsystem or pathway that their identifiers have in BiGG, VMH, KEGG or MetaCyc, so a group may be only a fragment of its pathway.

reaction | equation | compartment | EC | gene rule | PMID
(S)-3-Hydroxyhexadecanoyl-CoA:NAD+ oxidoreductase | NAD + (S)-3-Hydroxyhexadecanoyl-CoA <=> NADH + H+ + 3-Oxopalmitoyl-CoA | cytosol | 1.1.1.211, 1.1.1.35 | CGLY_RS10475 and CGLY_RS10415 and CGLY_RS15095 | -
myristoyl-CoA:acetylCoA C-myristoyltransferase | Acetyl-CoA + Myristoyl-CoA <=> CoA + 3-Oxopalmitoyl-CoA | cytosol | 2.3.1.155, 2.3.1.16 | CGLY_RS15970 and CGLY_RS11285 and CGLY_RS11630 and CGLY_RS15090 and CGLY_RS09430 and CGLY_RS12590 and CGLY_RS04860 | -
Hexanoyl-CoA:acetyl-CoA C-acyltransferase | Acetyl-CoA + Hexanoyl-CoA <=> CoA + 3-Oxooctanoyl-CoA | cytosol | 2.3.1.16 | CGLY_RS15970 and CGLY_RS11285 and CGLY_RS11630 and CGLY_RS15090 and CGLY_RS09430 and CGLY_RS12590 and CGLY_RS04860 | -
(S)-Hydroxyoctanoyl-CoA:NAD+ oxidoreductase | NAD + (S)-Hydroxyoctanoyl-CoA <=> NADH + H+ + 3-Oxooctanoyl-CoA | cytosol | 1.1.1.211, 1.1.1.35 | CGLY_RS10475 and CGLY_RS10415 and CGLY_RS15095 | -
(S)-Hydroxydecanoyl-CoA hydro-lyase | (S)-Hydroxydecanoyl-CoA <=> H2O + (2E)-Decenoyl-CoA | cytosol | 4.2.1.17, 4.2.1.74 | CGLY_RS12585 and CGLY_RS11190 and CGLY_RS02365 and CGLY_RS12595 and CGLY_RS06200 and CGLY_RS11185 and CGLY_RS13060 | -
(S)-3-Hydroxydodecanoyl-CoA hydro-lyase | (S)-3-Hydroxydodecanoyl-CoA <=> H2O + (2E)-Dodecenoyl-CoA | cytosol | 4.2.1.17, 4.2.1.74 | CGLY_RS12585 and CGLY_RS11190 and CGLY_RS02365 and CGLY_RS12595 and CGLY_RS06200 and CGLY_RS11185 and CGLY_RS13060 | -
(S)-3-Hydroxytetradecanoyl-CoA:NAD+ oxidoreductase | NAD + (S)-3-Hydroxytetradecanoyl-CoA <=> NADH + H+ + 3-Oxotetradecanoyl-CoA | cytosol | 1.1.1.211, 1.1.1.35 | CGLY_RS10475 and CGLY_RS10415 and CGLY_RS15095 | -
Lauroyl-CoA:acetyl-CoA C-acyltransferase | Acetyl-CoA + Lauroyl-CoA <=> CoA + 3-Oxotetradecanoyl-CoA | cytosol | 2.3.1.16 | CGLY_RS15970 and CGLY_RS11285 and CGLY_RS11630 and CGLY_RS15090 and CGLY_RS09430 and CGLY_RS12590 and CGLY_RS04860 | -
(S)-3-Hydroxyhexadecanoyl-CoA hydro-lyase | (S)-3-Hydroxyhexadecanoyl-CoA <=> H2O + (2E)-Hexadecenoyl-CoA | cytosol | 4.2.1.17, 4.2.1.74 | CGLY_RS12585 and CGLY_RS11190 and CGLY_RS02365 and CGLY_RS12595 and CGLY_RS06200 and CGLY_RS11185 and CGLY_RS13060 | -
(S)-Hydroxydecanoyl-CoA:NAD+ oxidoreductase | NAD + (S)-Hydroxydecanoyl-CoA <=> NADH + H+ + 3-Oxodecanoyl-CoA | cytosol | 1.1.1.211, 1.1.1.35 | CGLY_RS10475 and CGLY_RS10415 and CGLY_RS15095 | -
Octanoyl-CoA:acetyl-CoA C-acyltransferase | Acetyl-CoA + Octanoyl-CoA <=> CoA + 3-Oxodecanoyl-CoA | cytosol | 2.3.1.16 | CGLY_RS15970 and CGLY_RS11285 and CGLY_RS11630 and CGLY_RS15090 and CGLY_RS09430 and CGLY_RS12590 and CGLY_RS04860 | -
(S)-Hydroxyoctanoyl-CoA hydro-lyase | (S)-Hydroxyoctanoyl-CoA <=> H2O + (2E)-Octenoyl-CoA | cytosol | 4.2.1.17, 4.2.1.74 | CGLY_RS12585 and CGLY_RS02365 and CGLY_RS11190 and CGLY_RS12595 and CGLY_RS06200 and CGLY_RS11185 and CGLY_RS13060 | -
Decanoyl-CoA:acetyl-CoA C-acyltransferase | Acetyl-CoA + Decanoyl-CoA <=> CoA + 3-Oxododecanoyl-CoA | cytosol | 2.3.1.16 | CGLY_RS15970 and CGLY_RS11285 and CGLY_RS11630 and CGLY_RS15090 and CGLY_RS09430 and CGLY_RS12590 and CGLY_RS04860 | -
(S)-3-Hydroxydodecanoyl-CoA:NAD+ oxidoreductase | NAD + (S)-3-Hydroxydodecanoyl-CoA <=> NADH + H+ + 3-Oxododecanoyl-CoA | cytosol | 1.1.1.211, 1.1.1.35 | CGLY_RS10475 and CGLY_RS10415 and CGLY_RS15095 | -
(S)-Hydroxyhexanoyl-CoA:NAD+ oxidoreductase | NAD + (S)-Hydroxyhexanoyl-CoA <=> NADH + H+ + 3-Oxohexanoyl-CoA | cytosol | 1.1.1.211, 1.1.1.35 | CGLY_RS10475 and CGLY_RS10415 and CGLY_RS15095 | -
butanoyl-CoA:acetyl-CoA C-butanoyltransferase | Acetyl-CoA + Butyryl-CoA <=> CoA + 3-Oxohexanoyl-CoA | cytosol | 2.3.1.16, 2.3.1.9 | (CGLY_RS15970 and CGLY_RS11285 and CGLY_RS11630 and CGLY_RS15090 and CGLY_RS09430 and CGLY_RS12590 and CGLY_RS04860) or (CGLY_RS15970 and CGLY_RS11285 and CGLY_RS11630 and CGLY_RS15090 and CGLY_RS09430 and CGLY_RS12590 and CGLY_RS04860) | -
(S)-3-Hydroxytetradecanoyl-CoA hydro-lyase | (S)-3-Hydroxytetradecanoyl-CoA <=> H2O + (2E)-Tetradecenoyl-CoA | cytosol | 4.2.1.17, 4.2.1.74 | CGLY_RS12585 and CGLY_RS11190 and CGLY_RS02365 and CGLY_RS12595 and CGLY_RS06200 and CGLY_RS11185 and CGLY_RS13060 | -

Genes: CGLY_RS10475, CGLY_RS10415, CGLY_RS15095, CGLY_RS15970, CGLY_RS11285, CGLY_RS11630, CGLY_RS15090, CGLY_RS09430, CGLY_RS12590, CGLY_RS04860, CGLY_RS12585, CGLY_RS11190, CGLY_RS02365, CGLY_RS12595, CGLY_RS06200, CGLY_RS11185, CGLY_RS13060

Subsystem: Fatty acid elongation